Organism: Homo sapiens
Category: Metabolic

Description
A triglyceride (TG, triacylglycerol, TAG, or triacylglyceride) is an ester derived from glycerol and three fatty acids. Triglycerides are the main constituents of body fat in humans and other animals, as well as vegetable fat. They are also present in the blood to enable the bidirectional transference of adipose fat and blood glucose from the liver, and are a major component of human skin oils. (Wikipedia) De novo biosynthesis of triglycerides is also known as the phosphatidic acid pathway, and it is mainly associated with the liver and adipose tissue. All membrane-localized enzymes are coloured dark green in the image. First, dihydroxyacetone phosphate (or glycerone phosphate) from glycolysis is used by the cytosolic enzyme glycerol-3-phosphate dehydrogenase [NAD(+)] to synthesize sn-glycerol 3-phosphate. Second, the mitochondrial outer membrane enzyme glycerol-3-phosphate acyltransferase esterifies an acyl-group to the sn-1 position of sn-glycerol 3-phosphate to form 1-acyl-sn-glycerol 3-phosphate (lysophosphatidic acid or LPA). The next three steps are localized to the endoplasmic reticulum membrane. The enzyme 1-acyl-sn-glycerol-3-phosphate acyltransferase converts LPA into phosphatidic acid (1,2-diacyl-sn-glycerol 3-phosphate) by esterifying an acyl-group to the sn-2 position of the glycerol backbone. Next, magnesium-dependent phosphatidate phosphatase catalyzes the conversion of phosphatidic acid into diacylglycerol. Last, the enzyme diacylglycerol O-acyltransferase synthesizes triacylglycerol from diacylglycerol and a fatty acyl-CoA.

Proteins
Glycerol-3-phosphate acyltransferase 1, mitochondrial (GPAM, Q9HCL2); Glycerol-3-phosphate dehydrogenase [NAD(+)], cytoplasmic (GPD1, P21695); 1-acyl-sn-glycerol-3-phosphate acyltransferase alpha (AGPAT1, Q99943); Diacylglycerol O-acyltransferase 1 (DGAT1, O75907); Phosphatidate phosphatase LPIN1 (LPIN1, Q14693)

Metabolites
Coenzyme A; DG(i-20:0/13:0/0:0); Dihydroxyacetone phosphate; Glycerol 3-phosphate; Hydrogen Ion; Isoeicosanoyl-CoA; Isoheptadecanoyl-CoA; LPA(i-20:0/0:0); NAD; NADH; PA(i-20:0/13:0); Phosphate; TG(i-20:0/13:0/i-17:0); Tridecanoyl-CoA; Water

Reactions and transport
1. NADH + Dihydroxyacetone phosphate + Hydrogen Ion => NAD + Glycerol 3-phosphate; catalysed by Glycerol-3-phosphate dehydrogenase [NAD(+)], cytoplasmic (GPD1)
2. Isoeicosanoyl-CoA + Glycerol 3-phosphate => Coenzyme A + LPA(i-20:0/0:0); catalysed by Glycerol-3-phosphate acyltransferase 1, mitochondrial (GPAM)
3. LPA(i-20:0/0:0) + Tridecanoyl-CoA => Coenzyme A + PA(i-20:0/13:0); catalysed by 1-acyl-sn-glycerol-3-phosphate acyltransferase alpha (AGPAT1)
4. Water + PA(i-20:0/13:0) => DG(i-20:0/13:0/0:0) + Phosphate; catalysed by Phosphatidate phosphatase LPIN1 (LPIN1)
5. DG(i-20:0/13:0/0:0) + Isoheptadecanoyl-CoA => Coenzyme A + TG(i-20:0/13:0/i-17:0); catalysed by Diacylglycerol O-acyltransferase 1 (DGAT1)

Linked pathways
Glycolysis via Dihydroxyacetone phosphate

References
PMID 18238778, PMID 21873652, PMID 16214399, PMID 8944226, PMID 24549054, PMID 7772607, PMID 14702039, PMID 17974005

Pathway: De Novo Triacylglycerol Biosynthesis TG(i-20:0/13:0/i-17:0) (SMP0039918, PW040822)